Arginine and proline metabolism in Pseudomonas fluorescens PfO-1
Subsystem of AGORA 1.03 Pseudomonas fluorescens PfO-1, a genome-scale metabolic model of Pseudomonas fluorescens PfO-1. It holds 45 reactions and 55 genes.

1. 1-Pyrroline-4-hydroxy-2-carboxylate aminohydrolase (decyclizing)
   1-Pyrroline-4-hydroxy-2-carboxylate + H2O + H+ <-> 2,5-Dioxopentanoate + Ammonium  (cytosol)
   Genes: g.353.peg.266 or g.353.peg.4072

2. trans-4-Hydroxy-L-proline 2-epimerase
   trans-4-hydroxy-L-proline <-> cis-4-Hydroxy-D-proline  (cytosol)
   Genes: g.353.peg.129

3. 5-deoxyadenosine nuclosidase
   5-Deoxyadenosine + H2O -> 5-deoxyribose + Adenine  (cytosol)

4. Trans-aconitate methyltransferase, EC 2.1.1.144
   trans-Aconitate + S-Adenosyl-L-methionine -> E-3-carboxy-2-pentenedioate 6-methyl ester + S-Adenosyl-L-homocysteine  (cytosol)
   Genes: g.353.peg.5409 or g.353.peg.5721

5. acetylornithine transaminase, EC 2.6.1.11
   N(2)-acetyl-L-ornithine + 2-Oxoglutarate <-> 2-acetamido-5-oxopentanoate + L-glutamate(1-)  (cytosol)
   Genes: 205922.3.peg.4227 or 205922.3.peg.4287

6. glutamate 5-kinase, EC 2.7.2.11
   ATP + L-glutamate(1-) -> ADP + L-Glutamate 5-phosphate  (cytosol)
   Genes: 205922.3.peg.4943

7. Glutamate-5-semialdehyde dehydrogenase, reversible
   L-Glutamate 5-phosphate + H+ + NADPH <-> L-Glutamate 5-semialdehyde + NADP+ + phosphate  (cytosol)
   Genes: 205922.3.peg.5314

8. ornithine transacetylase, EC 2.3.1.35
   N(2)-acetyl-L-ornithine + L-glutamate(1-) <-> N-acetyl-L-glutamate(2-) + Ornithine  (cytosol)
   Genes: 205922.3.peg.2713 or 205922.3.peg.5296 or 205922.3.peg.5367

9. acetylglutamate kinase, EC 2.7.2.8
   N-acetyl-L-glutamate(2-) + ATP -> N-acetyl-L-gamma-glutamyl phosphate(3-) + ADP  (cytosol)
   Genes: 205922.3.peg.4201

10. putative succinylornthine synthesis (hypothetical reaction)
   Ornithine + Succinate -> H2O + N2-Succinyl-L-ornithine  (cytosol)

11. Succinylornithine transaminase, EC 2.6.1.81
   2-Oxoglutarate + N2-Succinyl-L-ornithine -> L-glutamate(1-) + N2-Succinyl-L-glutamate 5-semialdehyde  (cytosol)
   Genes: g.353.peg.4978

12. Succinylglutamic semialdehyde dehydrogenase, EC 1.2.1.71
   H2O + NAD+ + N2-Succinyl-L-glutamate 5-semialdehyde -> 2 H+ + NADH + N2-Succinyl-L-glutamate  (cytosol)
   Genes: g.353.peg.4432

13. Succinylglutamate desuccinylase, EC 3.5.1.96
   H2O + N2-Succinyl-L-glutamate -> L-glutamate(1-) + Succinate  (cytosol)
   Genes: g.353.peg.4310 or g.353.peg.4310

14. N-succinyl-L-ornithine transcarbamylase
   Carbamoyl phosphate + N2-Succinyl-L-ornithine -> phosphate + N-succinyl-L-citrulline  (cytosol)

15. N-succinyl-L-citrulline desuccinylase (spontaneous)
   H2O + N-succinyl-L-citrulline -> L-citrulline + H+ + Succinate  (cytosol)

16. Adenosylmethionine decarboxylase
   S-Adenosyl-L-methionine + H+ <-> S-Adenosylmethioninamine + CO2  (cytosol)
   Genes: g.353.peg.5410

17. allophanate hydrolase, EC 3.5.1.54
   Allophanate + H2O + 3 H+ -> 2 CO2 + 2 Ammonium  (cytosol)
   Genes: g.353.peg.5415 or (g.353.peg.5448 and g.353.peg.5037)

18. amidase, EC 3.5.1.4
   4-Guanidinobutanamide + H2O -> 4-Guanidinobutanoate + Ammonium  (cytosol)
   Genes: g.353.peg.5393

19. amidase, EC 3.5.1.11, 3.5.1.4
   H2O + 2-Phenylacetamide -> Ammonium + phenylacetate  (cytosol)
   Genes: g.353.peg.5393

20. amidase, EC 3.5.1.4
   Acetamide + H2O -> acetate + Ammonium  (cytosol)
   Genes: g.353.peg.5393

21. amidase, EC 3.5.1.4
   Acrylamide + H2O -> acrylate + Ammonium  (cytosol)
   Genes: g.353.peg.5393

22. Arginine deiminase
   L-argininium(1+) + H2O -> L-citrulline + Ammonium  (cytosol)
   Genes: g.353.peg.4988 or g.353.peg.4988

23. arginine decarboxylase, EC 4.1.1.19
   L-argininium(1+) + H+ -> agmatinium(2+) + CO2  (cytosol)
   Genes: g.353.peg.2531

24. Agmantine deiminase
   agmatinium(2+) + H2O -> N-Carbamoylputrescine + Ammonium  (cytosol)
   Genes: g.353.peg.539 or g.353.peg.1379 or g.353.peg.847 or g.353.peg.366

25. N-Carbamoylputrescine amidase
   H2O + 2 H+ + N-Carbamoylputrescine -> CO2 + Ammonium + Putrescine  (cytosol)

26. agmatinase, EC 3.5.3.11
   agmatinium(2+) + H2O -> Putrescine + Urea  (cytosol)
   Genes: g.353.peg.2082

27. urease, EC 3.5.1.5
   H2O + 2 H+ + Urea -> CO2 + 2 Ammonium  (cytosol)
   Genes: (g.353.peg.1098 and g.353.peg.1287 and g.353.peg.1386) or (g.353.peg.1770 and g.353.peg.1520 and g.353.peg.1844 and g.353.peg.1735) or g.353.peg.619

28. Arginine succinyltransferase, EC 2.3.1.109
   L-argininium(1+) + Succinyl-CoA -> CoA + H+ + N2-Succinyl-L-arginine  (cytosol)
   Genes: g.353.peg.4937 or g.353.peg.1658

29. Succinylarginine dihydrolase, EC 3.5.3.23
   2 H2O + 2 H+ + N2-Succinyl-L-arginine -> CO2 + 2 Ammonium + N2-Succinyl-L-ornithine  (cytosol)
   Genes: g.353.peg.4112 or g.353.peg.4988

30. Carbamate kinase, EC 2.7.2.2
   ATP + CO2 + Ammonium <-> ADP + Carbamoyl phosphate + 2 H+  (cytosol)
   Genes: g.353.peg.4478

31. N-acetylornithine carbamoyltransferase
   N(2)-acetyl-L-ornithine + Carbamoyl phosphate -> N-Acetyl-L-citrulline + phosphate  (cytosol)
   Genes: 205922.3.peg.5200 or 205922.3.peg.5510

32. L-Erythro-4-Hydroxyglutamate:2-Oxoglutarate Aminotransferase, EC 2.6.1.23
   2-Oxoglutarate + erythro-4-hydroxy-L-glutamate(1-) -> 4-hydroxy-2-oxoglutarate(2-) + L-glutamate(1-)  (cytosol)
   Genes: g.353.peg.1952 or g.353.peg.33

33. 2-dehydro-3-deoxy-phosphogluconate aldolase, EC 4.1.3.16, 4.1.3.42
   4-hydroxy-2-oxoglutarate(2-) <-> glyoxylate + pyruvate  (cytosol)
   Genes: (g.353.peg.4071 and g.353.peg.4071) or g.353.peg.4071

34. gamma-glutamyl-gamma aminobutyric acid dehydrogenase, EC 1.2.1.-
   gamma-glutamyl-gamma-butyraldehyde + H2O + NADP+ <-> gamma-glutamyl-gamma aminobutyric acid + 2 H+ + NADPH  (cytosol)
   Genes: g.353.peg.1404 or (g.353.peg.5443 or g.353.peg.1913)

35. Gamma-glutamyl-gamma aminobutyric acid dehydrogenase, NAD
   gamma-glutamyl-gamma-butyraldehyde + H2O + NAD+ <-> gamma-glutamyl-gamma aminobutyric acid + 2 H+ + NADH  (cytosol)
   Genes: g.353.peg.1404 or (g.353.peg.5443 or g.353.peg.1913)

36. 5-Methylthioribose-1-Phosphate Isomerase, EC 5.3.1.23
   5-Methylthio-5-deoxy-D-ribose 1-phosphate <-> 5-Methylthio-5-deoxy-D-ribulose 1-phosphate  (cytosol)
   Genes: g.353.peg.1574

37. 5-Methylthio-5-Deoxy-D-Ribulose 1-Phosphate Dehydratase, EC 4.2.1.109
   5-Methylthio-5-deoxy-D-ribulose 1-phosphate -> 2,3-diketo-5-methylthio-1-phosphopentane + H2O  (cytosol)
   Genes: g.353.peg.288

38. Proline dehydrogenase (trans-4-Hydroxy-L-proline)
   trans-4-hydroxy-L-proline + FAD <-> L-1-Pyrroline-3-hydroxy-5-carboxylate + FADH2 + H+  (cytosol)
   Genes: g.353.peg.1816

39. Spermidine acetyltransferase, EC 2.3.1.57
   Acetyl-CoA + Spermidine -> N(1)-acetylspermidinium(2+) + CoA + H+  (cytosol)
   Genes: g.353.peg.3484

40. Spermidine acetyltransferase (N8), EC 2.3.1.57, 2.6.1.29
   Acetyl-CoA + Spermidine -> CoA + H+ + N(8)-acetylspermidinium(2+)  (cytosol)
   Genes: g.353.peg.3484

41. Pyrroline-5-Carboxylate Reductase, EC 1.5.1.2
   1-Pyrroline-5-carboxylate + 2 H+ + NADPH -> NADP+ + L-proline  (cytosol)
   Genes: 205922.3.peg.2860

42. L-ProlineNADP+ 5-oxidoreductase
   NADP+ + L-proline <-> 1-Pyrroline-5-carboxylate + 2 H+ + NADPH  (cytosol)
   Genes: 205922.3.peg.4987

43. L-ProlineNAD+ 5-Oxidoreductase, EC 1.5.1.2, 1.5.99.8
   NAD+ + L-proline -> 1-Pyrroline-5-carboxylate + 2 H+ + NADH  (cytosol)
   Genes: g.353.peg.4388

44. Proline Dehydrogenase, EC 1.5.-.-, 1.5.99.8
   FAD + L-proline -> 1-Pyrroline-5-carboxylate + FADH2 + H+  (cytosol)
   Genes: g.353.peg.1816

45. proline racemase
   L-proline <-> D-proline  (cytosol)
   Genes: g.353.peg.129

Genes: g.353.peg.266, g.353.peg.4072, g.353.peg.129, 205922.3.peg.4201, 205922.3.peg.5200, 205922.3.peg.5510, g.353.peg.5409, g.353.peg.5721, 205922.3.peg.4227, 205922.3.peg.4287, g.353.peg.5410, g.353.peg.539, g.353.peg.1379, g.353.peg.847, g.353.peg.366, g.353.peg.2082, g.353.peg.5415, g.353.peg.5448, g.353.peg.5037, g.353.peg.5393, g.353.peg.4988, g.353.peg.2531, g.353.peg.4937, g.353.peg.1658, g.353.peg.4478, g.353.peg.4071, g.353.peg.1952, g.353.peg.33, 205922.3.peg.5314, g.353.peg.1404, g.353.peg.5443, g.353.peg.1913, 205922.3.peg.4943, g.353.peg.288, g.353.peg.1574, 205922.3.peg.2713, 205922.3.peg.5296, 205922.3.peg.5367, 205922.3.peg.2860, 205922.3.peg.4987, g.353.peg.4388, g.353.peg.1816, g.353.peg.4112, g.353.peg.4310, g.353.peg.4432, g.353.peg.4978, g.353.peg.3484, g.353.peg.1098, g.353.peg.1287, g.353.peg.1386, g.353.peg.1770, g.353.peg.1520, g.353.peg.1844, g.353.peg.1735, g.353.peg.619